OptFlux repository model iSB619: Fatty Acid Degradation
Organism: Staphylococcus aureus subsp. aureus N315
21 reactions and 6 genes.

1. acetyl-CoA C-acetyltransferase (ACACT1r), EC 2.3.1.9
   2 Acetyl-CoA <=> Acetoacetyl-CoA + CoA  (cytosol)
   Genes: (SA0342) or (SA0534 or SA0223)

2. acetyl-CoA C-acyltransferase (octanoyl-CoA) (r) (ACACT4r), EC 2.3.1.16
   Acetyl-CoA + Octanoyl-CoA (n-C8:0CoA) <=> 3-Oxodecanoyl-CoA + CoA  (cytosol)
   Genes: SA0223 or SA0534

3. _3-hydroxyacyl-CoA dehydrogenase (3-oxodecanoyl-CoA) (HACD4), EC 1.1.1.35
   3-Oxodecanoyl-CoA + H+ + NADH <=> (S)-3-Hydroxydecanoyl-CoA + NAD+  (cytosol)
   Genes: SA0224

4. _3-hydroxyacyl-CoA dehydratase (3-hydroxydecanoyl-CoA) (ECOAH4), EC 4.2.1.17
   (S)-3-Hydroxydecanoyl-CoA <=> trans-Dec-2-enoyl-CoA + H2O  (cytosol)
   Genes: SA0224

5. acetyl-CoA C-acyltransferase (tetradecanoyl-CoA) (r) (ACACT7r), EC 2.3.1.16
   Acetyl-CoA + Tetradecanoyl-CoA (n-C14:0CoA) <=> 3-Oxohexadecanoyl-CoA + CoA  (cytosol)
   Genes: SA0223 or SA0534

6. _3-hydroxyacyl-CoA dehydrogenase (3-oxohexadecanoyl-CoA) (HACD7), EC 1.1.1.35
   3-Oxohexadecanoyl-CoA + H+ + NADH <=> (S)-3-Hydroxyhexadecanoyl-CoA + NAD+  (cytosol)
   Genes: SA0224

7. _3-hydroxyacyl-CoA dehydratase (3-hydroxyhexadecanoyl-CoA) (ECOAH7), EC 4.2.1.17
   (S)-3-Hydroxyhexadecanoyl-CoA <=> H2O + trans-Hexadec-2-enoyl-CoA  (cytosol)
   Genes: SA0224

8. acyl-CoA dehydrogenase (butanoyl-CoA) (ACOAD1), EC 1.3.99.2
   Crotonoyl-CoA + H+ + NADH <=> Butanoyl-CoA + NAD+  (cytosol)
   Genes: SA2080

9. acetyl-CoA C-acyltransferase (butanoyl-CoA) (r) (ACACT2r), EC 2.3.1.16
   Acetyl-CoA + Butanoyl-CoA <=> 3-Oxohexanoyl-CoA + CoA  (cytosol)
   Genes: (SA0342) or (SA0534 or SA0223)

10. _3-hydroxyacyl-CoA dehydrogenase (3-oxohexanoyl-CoA) (HACD2), EC 1.1.1.35
   3-Oxohexanoyl-CoA + H+ + NADH <=> (S)-3-Hydroxyhexanoyl-CoA + NAD+  (cytosol)
   Genes: SA0224

11. _3-hydroxyacyl-CoA dehydratase (3-hydroxyhexanoyl-CoA) (ECOAH2), EC 4.2.1.17
   (S)-3-Hydroxyhexanoyl-CoA <=> H2O + trans-Hex-2-enoyl-CoA  (cytosol)
   Genes: SA0224

12. acyl-CoA dehydrogenase (hexanoyl-CoA) (ACOAD2), EC 1.3.99.3
   H+ + trans-Hex-2-enoyl-CoA + NADH <=> Hexanoyl-CoA (n-C6:0CoA) + NAD+  (cytosol)
   Genes: SA2080

13. acetyl-CoA C-acyltransferase (hexanoyl-CoA) (r) (ACACT3r), EC 2.3.1.16
   Acetyl-CoA + Hexanoyl-CoA (n-C6:0CoA) <=> 3-Oxooctanoyl-CoA + CoA  (cytosol)
   Genes: SA0223 or SA0534

14. _3-hydroxyacyl-CoA dehydrogenase (3-oxooctanoyl-CoA) (HACD3), EC 1.1.1.35
   3-Oxooctanoyl-CoA + H+ + NADH <=> (S)-3-Hydroxyoctanoyl-CoA + NAD+  (cytosol)
   Genes: SA0224

15. _3-hydroxyacyl-CoA dehydratase (3-hydroxyoctanoyl-CoA) (ECOAH3), EC 4.2.1.17
   (S)-3-Hydroxyoctanoyl-CoA <=> H2O + trans-Oct-2-enoyl-CoA  (cytosol)
   Genes: SA0224

16. acyl-CoA dehydrogenase (octanoyl-CoA) (ACOAD3), EC 1.3.99.3
   NAD+ + Octanoyl-CoA (n-C8:0CoA) <=> H+ + NADH + trans-Oct-2-enoyl-CoA  (cytosol)
   Genes: SA2080

17. acyl-CoA dehydrogenase (tetradecanoyl-CoA) (ACOAD6), EC 1.3.99.3
   NAD+ + Tetradecanoyl-CoA (n-C14:0CoA) <=> H+ + NADH + trans-Tetradec-2-enoyl-CoA  (cytosol)
   Genes: SA2080

18. _3-hydroxyacyl-CoA dehydratase (3-hydroxytetradecanoyl-CoA) (ECOAH6), EC 4.2.1.17
   (S)-3-Hydroxytetradecanoyl-CoA <=> H2O + trans-Tetradec-2-enoyl-CoA  (cytosol)
   Genes: SA0224

19. fatty-acid--CoA ligase (hexadecanoate) (FACOAL160), EC 6.2.1.3
   ATP + CoA + Hexadecanoate (n-C16:0) <=> AMP + Palmitoyl-CoA (n-C16:0CoA) + Diphosphate  (cytosol)
   Genes: SA0226

20. _3-hydroxyacyl-CoA dehydrogenase (3-oxododecanoyl-CoA) (HACD5), EC 1.1.1.35
   3-Oxododecanoyl-CoA + H+ + NADH <=> (S)-3-Hydroxydodecanoyl-CoA + NAD+  (cytosol)
   Genes: SA0224

21. _3-hydroxyacyl-CoA dehydrogenase (3-oxotetradecanoyl-CoA) (HACD6), EC 1.1.1.35
   3-Oxotetradecanoyl-CoA + H+ + NADH <=> (S)-3-Hydroxytetradecanoyl-CoA + NAD+  (cytosol)
   Genes: SA0224